filtered-Reactions.tbl (DriesClose/Validation-PaRMMoSaHN): glycogen biosynthesis III (from alpha-maltose 1-phosphate)
Organism: an organism or community that the file does not name
9 reactions and 4 genes.

- Glucose-1-phosphate ⇌ D-glucose-6-phosphate in the cytosol. alpha-D-Glucose 1-phosphate 1,6-phosphomutase (EC 5.4.2.2, 2.7.5.1), encoded by BPNJPA_01295.
- Ribose 1-phosphate ⇌ ribose-5-phosphate in the cytosol. D-Ribose 1,5-phosphomutase (EC 5.4.2.7, 2.7.5.6), encoded by BPNJPA_00425 or BPNJPA_01295.
- Maltose ⇌ TRHL in the cytosol. Maltose alpha-D-glucosylmutase (EC 5.4.99.16), encoded by BPNJPA_01000.
- beta-Maltose ⇌ TRHL in the cytosol. Maltose alpha-D-glucosylmutase (EC 5.4.99.16), encoded by BPNJPA_01000.
- alpha-D-Hexose 1-phosphate ⇌ alpha-D-Hexose 6-phosphate in the cytosol. alpha-D-Hexose 1-phosphate 1,6-phosphomutase (EC 5.4.2.2, 2.7.5.1), encoded by BPNJPA_01295.
- branching glycogen → Glycogen in the cytosol. 1,4-alpha-glucan branching enzyme (glycogen -> bglycogen) (EC 2.4.1.18), encoded by BPNJPA_14915.
- Amylose ⇌ Glycogen in the cytosol. 1,4-alpha-glucan branching enzyme (EC 2.4.1.18), encoded by BPNJPA_14915.
- Glucose-1-phosphate ⇌ beta-D-Glucose 6-phosphate in the cytosol. alpha-D-glucose 1,6-phosphomutase (EC 5.4.2.2, 2.7.5.1), encoded by BPNJPA_01295.
- Ribose 1-phosphate ⇌ alpha-D-Ribose 5-phosphate in the cytosol. D-Ribose 1,5-phosphomutase (EC 5.4.2.7, 2.7.5.6), encoded by BPNJPA_00425 or BPNJPA_01295.